Cardiolipin Biosynthesis CL(16:0/16:0/20:5(5Z,8Z,11Z,14Z,17Z)/22:5(4Z,7Z,10Z,13Z,16Z)) (SMP0301460)

Organism: Mus musculus
Category: Metabolite Pathway / Metabolic

Reactions among these elements
1. Dihydroxyacetone phosphate + NADH => Glycerol 3-phosphate + NAD; catalysed by Glycerol-3-phosphate dehydrogenase [NAD(+)], cytoplasmic (Gpd1)

Proteins
Glycerol-3-phosphate dehydrogenase [NAD(+)], cytoplasmic (Gpd1, P13707); Glycerol-3-phosphate dehydrogenase [NAD(+)], cytoplasmic (Gpd1, Q5DTS5); 1-Acyl-sn-glycerol-3-phosphate acyltransferase epsilon (Agpat5, Q9D1E8); 1-acyl-sn-glycerol-3-phosphate acyltransferase epsilon (Agpat5, Q8CGN6); Phosphatidate cytidylyltransferase 2 (Cds2, Q99L43); Phosphatidate cytidylyltransferase 2 (Cds2, Q6NSU1); CDP-diacylglycerol--glycerol-3-phosphate 3-phosphatidyltransferase, mitochondrial (Pgs1, Q8BHF7); CDP-diacylglycerol--glycerol-3-phosphate 3-phosphatidyltransferase, mitochondrial (Pgs1, Q8R4R7); Phosphatidylglycerophosphatase and protein-tyrosine phosphatase 1 (Ptpmt1, Q66GT5); Phosphatidylglycerophosphatase and protein-tyrosine phosphatase 1 (Ptpmt1, Q9D622); Glycerol-3-phosphate acyltransferase; Cardiolipin synthase

Genes in the diagram
Gpam, Crls1

Metabolites
CDP-DG(14:0/14:0); CDP-DG(16:0/14:0); Coenzyme A; Cytidine monophosphate; Cytidine triphosphate; Dihydroxyacetone phosphate; Glycerol 3-phosphate; Hydrogen Ion; LysoPA(16:0/0:0); NAD; NADH; Oleoyl-CoA; PA(16:0/14:0); PG(16:0/16:0); PGP(16:0/14:0); Phosphate; Pyrophosphate; Tetradecanoyl-CoA ; Water

Summary
Cardiolipin (CL) is an important component of the inner mitochondrial membrane where it constitutes about 20% of the total lipid composition. It is essential for the optimal function of numerous enzymes that are involved in mitochondrial energy metabolism (Wikipedia). Cardiolipin biosynthesis occurs mainly in the mitochondria, but there also exists an alternative synthesis route for CDP-diacylglycerol that takes place in the endoplasmic reticulum. This second route may supplement this pathway. All membrane-localized enzymes are coloured dark green in the image. First, dihydroxyacetone phosphate (or glycerone phosphate) from glycolysis is used by the cytosolic enzyme glycerol-3-phosphate dehydrogenase [NAD(+)] to synthesize sn-glycerol 3-phosphate. Second, the mitochondrial outer membrane enzyme glycerol-3-phosphate acyltransferase esterifies an acyl-group to the sn-1 position of sn-glycerol 3-phosphate to form 1-acyl-sn-glycerol 3-phosphate (lysophosphatidic acid or LPA). Third, the enzyme 1-acyl-sn-glycerol-3-phosphate acyltransferase converts LPA into phosphatidic acid (PA or 1,2-diacyl-sn-glycerol 3-phosphate) by esterifying an acyl-group to the sn-2 position of the glycerol backbone. PA is then transferred to the inner mitochondrial membrane to continue cardiolipin synthesis. Fourth, magnesium-dependent phosphatidate cytidylyltransferase catalyzes the conversion of PA into CDP-diacylglycerol. Fifth, CDP-diacylglycerol--glycerol-3-phosphate 3-phosphatidyltransferase synthesizes phosphatidylglycerophosphate (PGP). Sixth, phosphatidylglycerophosphatase and protein-tyrosine phosphatase dephosphorylates PGP to form phosphatidylglycerol (PG). Last, cardiolipin synthase catalyzes the synthesis of cardiolipin by transferring a phosphatidyl group from a second CDP-diacylglycerol to PG. It requires a divalent metal cation cofactor.

References
PMID 3027100, PMID 3755721, PMID 3015943, PMID 1721057, PMID 16682971, PMID 16141072